Phyllobacterium_sp_MAG_01_testmultiplegenomes (TheMEMOLab/SalmonMicrobialGenomeAtlas_SMGA): Lysine biosynthesis
Organism: an organism or community that the file does not name
12 reactions and 11 genes.
The model file names no subsystems; reactions are grouped by the subsystem or pathway that their identifiers have in BiGG, VMH, KEGG or MetaCyc, so a group may be only a fragment of its pathway.

1. L 2 aminoadipate 2 oxoglutarate aminotransferase (R_rxn01423), EC 2.6.1.39
   2-Oxoglutarate + L 2 Aminoadipate ⇌ L-Glutamate + 2 Oxoadipate  (cytosol)
   Genes: Phyllobacterium_sp._MAG_01__testmultiplegenomes.RAST.CDS.3006

2. N6 Acetyl LL 2 6 diaminoheptanedioate amidohydrolase (R_rxn01972), EC 3.5.1.47
   H2O + N6-Acetyl-LL-2,6-diaminoheptanedioate ⇌ Acetate + LL-2,6-Diaminoheptanedioate  (cytosol)
   Genes: Phyllobacterium_sp._MAG_01__testmultiplegenomes.RAST.CDS.1508

3. N Succinyl LL 2 6 diaminoheptanedioate amidohydrolase (R_rxn01973), EC 3.5.1.18
   H2O + N-Succinyl-LL-2,6-diaminoheptanedioate ⇌ Succinate + LL-2,6-Diaminoheptanedioate  (cytosol)
   Genes: Phyllobacterium_sp._MAG_01__testmultiplegenomes.RAST.CDS.3591 or Phyllobacterium_sp._MAG_01__testmultiplegenomes.RAST.CDS.2722

4. LL 2 6 Diaminoheptanedioate 2 epimerase (R_rxn01974), EC 5.1.1.7
   LL-2,6-Diaminoheptanedioate ⇌ 26dap_M  (cytosol)
   Genes: Phyllobacterium_sp._MAG_01__testmultiplegenomes.RAST.CDS.2658

5. UDP N acetylmuramoyl L alanyl D glutamate L meso 2 6 diaminoheptanedioate gamma ligase ADP forming (R_rxn02011), EC 6.3.2.13
   ATP + 26dap_M + UDP-N-acetylmuramoyl-L-alanyl-D-glutamate → ADP + Phosphate + H+ + UDP-N-acetylmuramoyl-L-alanyl-D-gamma-glutamyl-meso-2,6-diaminopimelate  (cytosol)
   Genes: Phyllobacterium_sp._MAG_01__testmultiplegenomes.RAST.CDS.2860

6. UDP N acetylmuramoyl L alanyl D glutamyl meso 2 6 diaminoheptanedioate D alanyl D alanine ligaseADP forming (R_rxn03164), EC 6.3.2.10, 6.3.2.15
   ATP + D-Alanyl-D-alanine + UDP-N-acetylmuramoyl-L-alanyl-D-gamma-glutamyl-meso-2,6-diaminopimelate → ADP + Phosphate + H+ + UDP-N-acetylmuramoyl-L-alanyl-D-glutamyl-meso-2,6-diaminopimeloyl-D-alanyl-D-alanine  (cytosol)
   Genes: Phyllobacterium_sp._MAG_01__testmultiplegenomes.RAST.CDS.2861

7. R04336 (R_rxn03012), EC 3.5.99.-
   l2a6o → H2O + H+ + 2,3,4,5-Tetrahydrodipicolinate  (cytosol)
   Genes: unknown gene

8. 2 3 4 5 Tetrahydrodipicolinate NADP plus oxidoreductase (R_rxn02929), EC 1.3.1.26
   NADP+ + 2,3,4,5-Tetrahydrodipicolinate ⇌ H+ + NADPH + 2,3-Dihydrodipicolinate  (cytosol)
   Genes: Phyllobacterium_sp._MAG_01__testmultiplegenomes.RAST.CDS.1939

9. 2 3 4 5 tetrahydrodipicolinate NAD plus 4 oxidoreductase (R_rxn39451), EC 1.17.1.8
   H2O + NAD+ + 2,3,4,5-Tetrahydrodipicolinate ⇌ H+ + NADH + 2,3-Dihydrodipicolinate  (cytosol)
   Genes: Phyllobacterium_sp._MAG_01__testmultiplegenomes.RAST.CDS.1939

10. 2 3 4 5 tetrahydrodipicolinate NADP plus 4 oxidoreductase (R_rxn39452)
   H2O + NADP+ + 2,3,4,5-Tetrahydrodipicolinate ⇌ H+ + NADPH + 2,3-Dihydrodipicolinate  (cytosol)
   Genes: Phyllobacterium_sp._MAG_01__testmultiplegenomes.RAST.CDS.1939

11. L aspartate 4 semialdehyde hydro lyase adding pyruvate and cyclizing 2S 4S 4 hydroxy 2 3 4 5 tetrahydrodipicolinate forming (R_rxn40037), EC 4.3.3.7
   Pyruvate + L-Aspartate 4-semialdehyde ⇌ H2O + H+ + 2,3-Dihydrodipicolinate  (cytosol)
   Genes: Phyllobacterium_sp._MAG_01__testmultiplegenomes.RAST.CDS.22

12. Succinyl CoA 2 3 4 5 tetrahydropyridine 2 6 dicarboxylate N succinyltransferase (R_rxn03031), EC 2.3.1.117
   H2O + Succinyl-CoA + 2,3,4,5-Tetrahydrodipicolinate → CoA + N-Succinyl-2-L-amino-6-oxoheptanedioate  (cytosol)
   Genes: Phyllobacterium_sp._MAG_01__testmultiplegenomes.RAST.CDS.3587 or Phyllobacterium_sp._MAG_01__testmultiplegenomes.RAST.CDS.2725

Genes: Phyllobacterium_sp._MAG_01__testmultiplegenomes.RAST.CDS.3006, Phyllobacterium_sp._MAG_01__testmultiplegenomes.RAST.CDS.1508, Phyllobacterium_sp._MAG_01__testmultiplegenomes.RAST.CDS.3591, Phyllobacterium_sp._MAG_01__testmultiplegenomes.RAST.CDS.2722, Phyllobacterium_sp._MAG_01__testmultiplegenomes.RAST.CDS.2658, Phyllobacterium_sp._MAG_01__testmultiplegenomes.RAST.CDS.2860, Phyllobacterium_sp._MAG_01__testmultiplegenomes.RAST.CDS.1939, Phyllobacterium_sp._MAG_01__testmultiplegenomes.RAST.CDS.3587, Phyllobacterium_sp._MAG_01__testmultiplegenomes.RAST.CDS.2725, Phyllobacterium_sp._MAG_01__testmultiplegenomes.RAST.CDS.2861, Phyllobacterium_sp._MAG_01__testmultiplegenomes.RAST.CDS.22